A KEGG organism pathway
Organism: Sulfitobacter sp. JL08 (Prokaryotes > Bacteria > Alphaproteobacteria > Sulfitobacter)
Projected from a reference pathway through KEGG orthologs, so not all of it need apply to this organism.

[Genes]
- C1J05_16080: aspartate racemase [K01779; EC 5.1.1.13]

Name of this pathway: Nonribosomal peptide structures - Sulfitobacter sp. JL08
KEGG pathway suli01054
Class: Metabolism > Metabolism of terpenoids and polyketides
